4A10 (sirno/niche_expansion_data): Inorganic Ion Transport and Metabolism
Organism: an organism or community that the file does not name
30 reactions and 38 genes.
The model file names no subsystems; reactions are grouped by the subsystem or pathway that their identifiers have in BiGG, VMH, KEGG or MetaCyc, so a group may be only a fragment of its pathway.

1. Arsenate reductase, EC 1.20.4.1
   Arsenate + 2 Reduced glutathione -> Arsenite + Oxidized glutathione + H2O  (cytosol)
   Genes: SEED_fig_1060_7_peg_1320 or SEED_fig_1060_7_peg_1991

2. Calcium / sodium antiporter (1:1)
   Calcium [cytosol] + Sodium [periplasm] <-> Sodium [cytosol] + Calcium [periplasm]
   Genes: SEED_fig_1060_7_peg_2621

3. Cadmium (+2) transport in via permease (no H+)
   Cadmium [periplasm] -> Cadmium [cytosol]

4. Chloride transport out via proton antiport (2:1) (periplasm)
   H+ [cytosol] + 2 Chloride [periplasm] -> 2 Chloride [cytosol] + H+ [periplasm]
   Genes: SEED_fig_1060_7_peg_3904

5. Cobalt II transport via ABC system periplasm I
   ATP [cytosol] + H2O [cytosol] + Co2+ [periplasm] -> ADP [cytosol] + Co2+ [cytosol] + H+ [cytosol] + Phosphate [cytosol]
   Genes: SEED_fig_1060_7_peg_2494

6. Cuprous Oxidase (Cu+1), EC 1.16.3
   4 Cu+ + 4 H+ + O2 -> 4 Cu2+ + 2 H2O  (periplasm)
   Genes: SEED_fig_1060_7_peg_662

7. FMNH2-dependent monooxygenase, EC 1.14.14.5
   Reduced FMN + Isethionic acid + O2 -> FMN + Glycolaldehyde + H+ + H2O + Sulfite  (cytosol)
   Genes: SEED_fig_1060_7_peg_1529

8. FMNH2-dependent monooxygenase (methanesulfonate), EC 1.14.14.5
   Reduced FMN + Methanesulfonate + O2 -> Formaldehyde + FMN + H+ + H2O + Sulfite  (cytosol)
   Genes: SEED_fig_1060_7_peg_1529

9. FMNH2-dependent monooxygenase (ethanesulfonate)
   Ethanesulfonate + Reduced FMN + O2 -> Acetaldehyde + FMN + H+ + H2O + Sulfite  (cytosol)
   Genes: SEED_fig_1060_7_peg_1529

10. FMNH2-dependent monooxygenase (butanesulfonate), EC 1.14.14.5
   Butanesulfonate + Reduced FMN + O2 -> Butanal + FMN + H+ + H2O + Sulfite  (cytosol)
   Genes: SEED_fig_1060_7_peg_1529

11. FMNH2-dependent monooxygenase (sulfoacetate)
   Reduced FMN + O2 + Sulfoacetate -> FMN + Glyoxylate + H+ + H2O + Sulfite  (cytosol)
   Genes: SEED_fig_1060_7_peg_1529

12. Iron (II) transport via ABC system (periplasm)
   ATP [cytosol] + H2O [cytosol] + Fe2+ [periplasm] -> ADP [cytosol] + Fe2+ [cytosol] + H+ [cytosol] + Phosphate [cytosol]
   Genes: SEED_fig_1060_7_peg_107 or SEED_fig_1060_7_peg_3061

13. Iron transport from ferric-dicitrate via ABC system (periplasm)
   ATP [cytosol] + H2O [cytosol] + Fe(III)dicitrate [periplasm] -> ADP [cytosol] + 2 Citrate [cytosol] + Fe3+ [cytosol] + H+ [cytosol] + Phosphate [cytosol]
   Genes: SEED_fig_1060_7_peg_2045

14. Enterochelin transport (secretion periplasm)
   Enterochelin [periplasm] + H+ [periplasm] -> H+ [cytosol] + Enterochelin [extracellular space]

15. Ferroxidase, EC 1.16.3.1
   4 Fe2+ + 4 H+ + O2 -> 4 Fe3+ + 2 H2O  (periplasm)
   Genes: SEED_fig_1060_7_peg_662

16. Iron (III) transport via ABC system (periplasm to cytoplasm), EC 3.6.3.30
   ATP [cytosol] + H2O [cytosol] + Fe3+ [periplasm] -> ADP [cytosol] + Fe3+ [cytosol] + H+ [cytosol] + Phosphate [cytosol]
   Genes: (SEED_fig_1060_7_peg_2264 and SEED_fig_1060_7_peg_232) or (SEED_fig_1060_7_peg_2264 and SEED_fig_1060_7_peg_231 and SEED_fig_1060_7_peg_232)

17. Molybdate transport via ABC system (periplasm), EC 3.6.3.29
   ATP [cytosol] + H2O [cytosol] + Molybdate [periplasm] -> ADP [cytosol] + H+ [cytosol] + Molybdate [cytosol] + Phosphate [cytosol]
   Genes: SEED_fig_1060_7_peg_722 or SEED_fig_1060_7_peg_847 or (SEED_fig_1060_7_peg_3365 and SEED_fig_1060_7_peg_3366 and SEED_fig_1060_7_peg_3367)

18. Sodium transport out via proton antiport (cytoplasm to periplasm)
   Sodium [cytosol] + H+ [periplasm] -> H+ [cytosol] + Sodium [periplasm]
   Genes: SEED_fig_1060_7_peg_3018 or SEED_fig_1060_7_peg_3282

19. Ammonia reversible transport (periplasm)
   Ammonium [periplasm] <-> Ammonium [cytosol]
   Genes: SEED_fig_1060_7_peg_2995 or SEED_fig_1060_7_peg_3654 (can also be spontaneous)

20. Nickel transport via ABC system (uptake, periplasm), EC 3.6.3.24
   ATP [cytosol] + H2O [cytosol] + Nickel [periplasm] -> ADP [cytosol] + H+ [cytosol] + Nickel [cytosol] + Phosphate [cytosol]
   Genes: SEED_fig_1060_7_peg_2409 or SEED_fig_1060_7_peg_2494 or SEED_fig_1060_7_peg_4018 or (SEED_fig_1060_7_peg_1772 and SEED_fig_1060_7_peg_4018) or (SEED_fig_1060_7_peg_2551 and SEED_fig_1060_7_peg_2552)

21. O2 transport via diffusion (periplasm)
   O2 [periplasm] <-> O2 [cytosol]
   Genes: none (spontaneous)

22. Phosphate transport via ABC system (uptake, periplasm), EC 3.6.3.27
   ATP [cytosol] + H2O [cytosol] + Phosphate [periplasm] -> ADP [cytosol] + H+ [cytosol] + 2 Phosphate [cytosol]
   Genes: SEED_fig_1060_7_peg_160 or SEED_fig_1060_7_peg_3071

23. Salmochelin S4 Fe III transport via ABC system periplasm
   ATP [cytosol] + H2O [cytosol] + Salmochelin-S4-Fe-III [periplasm] -> ADP [cytosol] + H+ [cytosol] + Phosphate [cytosol] + Salmochelin-S4-Fe-III [cytosol]
   Genes: SEED_fig_1060_7_peg_2117

24. Salmochelin S4 Fe III reduction Fe III unloading
   Flavin adenine dinucleotide reduced + 2 Salmochelin-S4-Fe-III -> Flavin adenine dinucleotide oxidized + 2 Fe2+ + 2 H+ + 2 Salmochelin-S4  (cytosol)

25. Salmochelin S4 transport secretion periplasm
   H+ [periplasm] + Salmochelin-S4 [periplasm] -> H+ [cytosol] + Salmochelin-S4 [extracellular space]

26. Sulfate transport via ABC system (periplasm), EC 3.6.3.25
   ATP [cytosol] + H2O [cytosol] + Sulfate [periplasm] -> ADP [cytosol] + H+ [cytosol] + Phosphate [cytosol] + Sulfate [cytosol]
   Genes: SEED_fig_1060_7_peg_722 or SEED_fig_1060_7_peg_839 or SEED_fig_1060_7_peg_847 or (SEED_fig_1060_7_peg_3365 and SEED_fig_1060_7_peg_3366 and SEED_fig_1060_7_peg_3367)

27. Thiosulfate transport via ABC system (periplasm), EC 3.6.3.25
   ATP [cytosol] + H2O [cytosol] + Thiosulfate [periplasm] -> ADP [cytosol] + H+ [cytosol] + Phosphate [cytosol] + Thiosulfate [cytosol]
   Genes: SEED_fig_1060_7_peg_722 or SEED_fig_1060_7_peg_847

28. Zinc (Zn+2) transport via ABC system (periplasm), EC 3.6.3.5
   ATP [cytosol] + H2O [cytosol] + Zinc [periplasm] -> ADP [cytosol] + H+ [cytosol] + Phosphate [cytosol] + Zinc [cytosol]
   Genes: SEED_fig_1060_7_peg_1721 or SEED_fig_1060_7_peg_2409 or (SEED_fig_1060_7_peg_1719 and SEED_fig_1060_7_peg_1721) or (SEED_fig_1060_7_peg_1719 and SEED_fig_1060_7_peg_2494) or (SEED_fig_1060_7_peg_1719 and SEED_fig_1060_7_peg_1721 and SEED_fig_1060_7_peg_1722)

29. Potassium transport in via proton symport (periplasm)
   H+ [periplasm] + Potassium [periplasm] -> H+ [cytosol] + Potassium [cytosol]
   Genes: SEED_fig_1060_7_peg_1834 or SEED_fig_1060_7_peg_2162 or SEED_fig_1060_7_peg_3007 or (SEED_fig_1060_7_peg_1834 and SEED_fig_1060_7_peg_3007)

30. Potassium transport out via proton antiport (periplasm)
   Potassium [cytosol] + H+ [periplasm] -> H+ [cytosol] + Potassium [periplasm]
   Genes: SEED_fig_1060_7_peg_3018 or SEED_fig_1060_7_peg_3282 or SEED_fig_1060_7_peg_820